Microbial metabolism in diverse environments - Brevibacillus agri
KEGG pathway bagr01120
Organism: Brevibacillus agri (Prokaryotes > Bacteria > Bacilli > Brevibacillus)
Projected from a reference pathway through KEGG orthologs, so not all of it need apply to this organism.
Only part of this genome's gene assignments is listed here.
Class: Pathway map

[Methylcitrate cycle (module M00982, complete in this genome)]
1. Oxaloacetate + Propanoyl-CoA <=> 2-Methylcitrate. Reaction R00931.
2. 2-Methylcitrate <=> 2-Methyl-trans-aconitate. Reaction R11263.
3. 2-Methyl-trans-aconitate <=> (Z)-But-2-ene-1,2,3-tricarboxylate. Reaction R11264.
  Alternative to steps 2-3: 2-Methylcitrate <=> (Z)-But-2-ene-1,2,3-tricarboxylate. 2-Methylcitrate <=> (Z)-But-2-ene-1,2,3-tricarboxylate + H2O (R04424, EC 4.2.1.79). Catalysed by 2-methylcitrate dehydratase: prpD (BA6348_03575).
4. (Z)-But-2-ene-1,2,3-tricarboxylate <=> (2S,3R)-3-Hydroxybutane-1,2,3-tricarboxylate. (2S,3R)-3-Hydroxybutane-1,2,3-tricarboxylate <=> (Z)-But-2-ene-1,2,3-tricarboxylate + H2O (R04425, EC 4.2.1.99). Catalysed by aconitate hydratase A / 2-methylisocitrate dehydratase: acnA (BA6348_09920).
5. (2S,3R)-3-Hydroxybutane-1,2,3-tricarboxylate <=> Succinate. (2S,3R)-3-Hydroxybutane-1,2,3-tricarboxylate <=> Pyruvate + Succinate (R00409, EC 4.1.3.30). Catalysed by isocitrate/methylisocitrate lyase: BA6348_02725; methylisocitrate lyase: prpB (BA6348_03580).
6. Succinate <=> Fumarate. Quinone + Succinate <=> Hydroquinone + Fumarate (R02164, EC 1.3.5.1). Catalysed by succinate dehydrogenase flavoprotein subunit: BA6348_20435; succinate dehydrogenase iron-sulfur subunit: BA6348_20430; succinate dehydrogenase cytochrome b subunit: BA6348_20440.
7. Fumarate <=> (S)-Malate. (S)-Malate <=> Fumarate + H2O (R01082, EC 4.2.1.2). Catalysed by fumarate hydratase, class I: BA6348_18340; fumarate hydratase, class II: fumC (BA6348_04030).
8. (S)-Malate <=> Oxaloacetate. (S)-Malate + NAD+ <=> Oxaloacetate + NADH + H+ (R00342, EC 1.1.1.37). Catalysed by malate dehydrogenase: mdh (BA6348_04375), mdh (BA6348_21995), mdh (BA6348_25025). Alternatively: (S)-Malate + Quinone <=> Oxaloacetate + Hydroquinone (R00361, EC 1.1.5.4). Catalysed by malate dehydrogenase (quinone): BA6348_03410.

[Pentose phosphate pathway, non-oxidative phase, fructose-6P => ribose-5P (module M00007, complete in this genome)]
1. D-Fructose 6-phosphate + D-Glyceraldehyde 3-phosphate <=> D-Erythrose 4-phosphate + D-Xylulose 5-phosphate (R01067, EC 2.2.1.1). Catalysed by transketolase: tkt (BA6348_09505).
2. D-Erythrose 4-phosphate + D-Fructose 6-phosphate <=> Sedoheptulose 7-phosphate + D-Glyceraldehyde 3-phosphate. Sedoheptulose 7-phosphate + D-Glyceraldehyde 3-phosphate <=> D-Erythrose 4-phosphate + D-Fructose 6-phosphate (R08575, EC 2.2.1.2). Catalysed by transaldolase: fsa (BA6348_04840).
3. Sedoheptulose 7-phosphate + D-Glyceraldehyde 3-phosphate <=> D-Ribose 5-phosphate + D-Xylulose 5-phosphate (R01641, EC 2.2.1.1). Catalysed by transketolase: tkt.
4. D-Xylulose 5-phosphate <=> D-Ribulose 5-phosphate. D-Ribulose 5-phosphate <=> D-Xylulose 5-phosphate (R01529, EC 5.1.3.1). Catalysed by ribulose-phosphate 3-epimerase: BA6348_12490.
5. D-Ribulose 5-phosphate <=> D-Ribose 5-phosphate. D-Ribose 5-phosphate <=> D-Ribulose 5-phosphate (R01056, EC 5.3.1.6). Catalysed by ribose 5-phosphate isomerase B: rpiB (BA6348_04925).

[Phosphate acetyltransferase-acetate kinase pathway, acetyl-CoA => acetate (module M00579, complete in this genome)]
1. Acetyl-CoA <=> Acetyl phosphate. Acetyl-CoA + Orthophosphate <=> CoA + Acetyl phosphate (R00230, EC 2.3.1.8). Catalysed by putative phosphotransacetylase: BA6348_04325, BA6348_25040.
2. Acetyl phosphate <=> Acetate. ATP + Acetate <=> ADP + Acetyl phosphate (R00315, EC 2.7.2.1). Catalysed by acetate kinase: BA6348_06720.

[Pentose phosphate pathway (Pentose phosphate cycle) (module M00004, partly present)]
1. beta-D-Glucose 6-phosphate <=> D-Glucono-1,5-lactone 6-phosphate. beta-D-Glucose 6-phosphate + NADP+ <=> D-Glucono-1,5-lactone 6-phosphate + NADPH + H+ (R02736, EC 1.1.1.363, 1.1.1.49). Catalysed by glucose-6-phosphate 1-dehydrogenase: BA6348_12290. Alternatively: beta-D-Glucose 6-phosphate + NAD+ <=> D-Glucono-1,5-lactone 6-phosphate + NADH + H+ (R10907, EC 1.1.1.363). Catalysed by glucose-6-phosphate 1-dehydrogenase: BA6348_12290.
2. D-Glucono-1,5-lactone 6-phosphate <=> 6-Phospho-D-gluconate. Reaction R02035.
3. 6-Phospho-D-gluconate <=> D-Ribulose 5-phosphate. 6-Phospho-D-gluconate + NADP+ <=> D-Ribulose 5-phosphate + CO2 + NADPH + H+ (R01528, EC 1.1.1.44). Catalysed by 6-phosphogluconate dehydrogenase: gnd (BA6348_15515). Alternatively: 6-Phospho-D-gluconate + NAD+ <=> D-Ribulose 5-phosphate + CO2 + NADH + H+ (R10221, EC 1.1.1.343). Catalysed by 6-phosphogluconate dehydrogenase: gnd.
4. D-Ribulose 5-phosphate <=> D-Xylulose 5-phosphate. Reaction R01529 (BA6348_12490), as in step 4 of module M00007.
5. From the product of step 3: D-Ribulose 5-phosphate <=> D-Ribose 5-phosphate. Reaction R01056 (rpiB), as in step 5 of module M00007.
6. D-Ribose 5-phosphate + D-Xylulose 5-phosphate <=> Sedoheptulose 7-phosphate + D-Glyceraldehyde 3-phosphate. Reaction R01641 (tkt), as in step 3 of module M00007.
7. Sedoheptulose 7-phosphate + D-Glyceraldehyde 3-phosphate <=> D-Erythrose 4-phosphate + D-Fructose 6-phosphate. Reaction R08575 (fsa), as in step 2 of module M00007.
8. D-Erythrose 4-phosphate + D-Xylulose 5-phosphate <=> D-Fructose 6-phosphate + D-Glyceraldehyde 3-phosphate. Reaction R01067 (tkt), as in step 1 of module M00007.
9. D-Fructose 6-phosphate <=> alpha-D-Glucose 6-phosphate. alpha-D-Glucose 6-phosphate <=> D-Fructose 6-phosphate (R13199, EC 5.3.1.9). Catalysed by glucose-6-phosphate isomerase: BA6348_24275.
10. alpha-D-Glucose 6-phosphate <=> beta-D-Glucose 6-phosphate (R02739, EC 5.3.1.9). Catalysed by glucose-6-phosphate isomerase: BA6348_24275.

[Reductive pentose phosphate cycle (Calvin cycle) (module M00165, partly present)]
1. CO2 + D-Ribulose 1,5-bisphosphate <=> 3-Phospho-D-glycerate. Reaction R00024.
2. 3-Phospho-D-glycerate <=> 3-Phospho-D-glyceroyl phosphate. ATP + 3-Phospho-D-glycerate <=> ADP + 3-Phospho-D-glyceroyl phosphate (R01512, EC 2.7.2.3). Catalysed by phosphoglycerate kinase: pgk (BA6348_05865).
3. 3-Phospho-D-glyceroyl phosphate <=> D-Glyceraldehyde 3-phosphate. D-Glyceraldehyde 3-phosphate + Orthophosphate + NAD+ <=> 3-Phospho-D-glyceroyl phosphate + NADH + H+ (R01061, EC 1.2.1.12). Catalysed by glyceraldehyde 3-phosphate dehydrogenase (phosphorylating): gap (BA6348_05860).
4. D-Glyceraldehyde 3-phosphate <=> Glycerone phosphate (R01015, EC 5.3.1.1). Catalysed by triosephosphate isomerase (TIM): BA6348_05870.
5. D-Glyceraldehyde 3-phosphate + Glycerone phosphate <=> D-Fructose 1,6-bisphosphate. D-Fructose 1,6-bisphosphate <=> Glycerone phosphate + D-Glyceraldehyde 3-phosphate (R01068, EC 4.1.2.13). Catalysed by fructose-bisphosphate aldolase, class II: fba (BA6348_04835), BA6348_17735.
6. D-Fructose 1,6-bisphosphate <=> D-Fructose 6-phosphate. D-Fructose 1,6-bisphosphate + H2O <=> D-Fructose 6-phosphate + Orthophosphate (R00762, EC 3.1.3.11). Catalysed by fructose-1,6-bisphosphatase II: glpX (BA6348_04850), glpX (BA6348_07495).
7. D-Fructose 6-phosphate + D-Glyceraldehyde 3-phosphate <=> D-Erythrose 4-phosphate + D-Xylulose 5-phosphate. Reaction R01067 (tkt), as in step 1 of module M00007.
8. D-Erythrose 4-phosphate + Glycerone phosphate <=> Sedoheptulose 1,7-bisphosphate. Sedoheptulose 1,7-bisphosphate <=> Glycerone phosphate + D-Erythrose 4-phosphate (R01829, EC 4.1.2.13). Catalysed by fructose-bisphosphate aldolase, class II: fba, BA6348_17735.
9. From the product of step 7: D-Erythrose 4-phosphate + D-Fructose 6-phosphate <=> Sedoheptulose 7-phosphate + D-Glyceraldehyde 3-phosphate. Reaction R08575 (fsa), as in step 2 of module M00007.
10. From the product of step 8: Sedoheptulose 1,7-bisphosphate <=> Sedoheptulose 7-phosphate. Reaction R01845.
11. Sedoheptulose 7-phosphate + D-Glyceraldehyde 3-phosphate <=> D-Ribose 5-phosphate + D-Xylulose 5-phosphate. Reaction R01641 (tkt), as in step 3 of module M00007.
12. D-Ribose 5-phosphate <=> D-Ribulose 5-phosphate. Reaction R01056 (rpiB), as in step 5 of module M00007.
13. From the product of step 11: D-Xylulose 5-phosphate <=> D-Ribulose 5-phosphate. Reaction R01529 (BA6348_12490), as in step 4 of module M00007.
14. D-Ribulose 5-phosphate <=> D-Ribulose 1,5-bisphosphate. Reaction R01523.

[Reductive citrate cycle (Arnon-Buchanan cycle) (module M00173, partly present)]
1. Acetyl-CoA <=> Pyruvate. 2 Reduced ferredoxin + Acetyl-CoA + CO2 + 2 H+ <=> 2 Oxidized ferredoxin + Pyruvate + CoA (R01196, EC 1.2.7.11). Catalysed by 2-oxoglutarate/2-oxoacid ferredoxin oxidoreductase subunit alpha: BA6348_13660; 2-oxoglutarate/2-oxoacid ferredoxin oxidoreductase subunit beta: BA6348_13665.
2. Pyruvate <=> Phosphoenolpyruvate. Reaction R00199 or R00206.
3. Phosphoenolpyruvate <=> Oxaloacetate. Reaction R00345.
  Alternative to steps 2-3: Pyruvate <=> Oxaloacetate. ATP + Pyruvate + HCO3- <=> ADP + Orthophosphate + Oxaloacetate (R00344, EC 6.4.1.1). Catalysed by pyruvate carboxylase: pyc (BA6348_10540).
4. Oxaloacetate <=> (S)-Malate. Reaction R00342 (mdh), as in step 8 of module M00982.
5. (S)-Malate <=> Fumarate. Reaction R01082 (BA6348_18340, fumC), as in step 7 of module M00982.
6. Fumarate <=> Succinate. Reaction R02164 (BA6348_20435, BA6348_20430, BA6348_20440), as in step 6 of module M00982.
7. Succinate <=> Succinyl-CoA. ATP + Succinate + CoA <=> ADP + Orthophosphate + Succinyl-CoA (R00405, EC 6.2.1.5). Catalysed by succinyl-CoA synthetase alpha subunit: BA6348_13155; succinyl-CoA synthetase beta subunit: BA6348_13150.
8. Succinyl-CoA <=> 2-Oxoglutarate. 2 Reduced ferredoxin + Succinyl-CoA + CO2 + 2 H+ <=> 2 Oxidized ferredoxin + 2-Oxoglutarate + CoA (R01197, EC 1.2.7.11, 1.2.7.3). Catalysed by 2-oxoglutarate/2-oxoacid ferredoxin oxidoreductase subunit alpha: BA6348_13660; 2-oxoglutarate/2-oxoacid ferredoxin oxidoreductase subunit beta: BA6348_13665.
9. 2-Oxoglutarate <=> Isocitrate. Isocitrate + NADP+ <=> 2-Oxoglutarate + CO2 + NADPH + H+ (R00267, EC 1.1.1.42). Catalysed by isocitrate dehydrogenase: BA6348_22000.
10. Isocitrate <=> cis-Aconitate. Isocitrate <=> cis-Aconitate + H2O (R01900, EC 4.2.1.3). Catalysed by aconitate hydratase: acnA.
11. cis-Aconitate <=> Citrate. Citrate <=> cis-Aconitate + H2O (R01325, EC 4.2.1.3). Catalysed by aconitate hydratase: acnA.
12. Citrate <=> (3S)-Citryl-CoA. Reaction R01322.
13. (3S)-Citryl-CoA <=> Oxaloacetate + Acetyl-CoA. Reaction R00354.

[Phenylacetate degradation, phenylaxetate => acetyl-CoA/succinyl-CoA (module M00878, partly present)]
1. Phenylacetic acid <=> Phenylacetyl-CoA. ATP + Phenylacetic acid + CoA <=> AMP + Diphosphate + Phenylacetyl-CoA (R02539, EC 6.2.1.30). Catalysed by phenylacetate-CoA ligase: paaF (BA6348_06465).
2. Phenylacetyl-CoA <=> 2-(1,2-Epoxy-1,2-dihydrophenyl)acetyl-CoA. Phenylacetyl-CoA + Oxygen + NADPH + H+ <=> 2-(1,2-Epoxy-1,2-dihydrophenyl)acetyl-CoA + H2O + NADP+ (R09838, EC 1.14.13.149). Catalysed by ring-1,2-phenylacetyl-CoA epoxidase subunit PaaB: paaH (BA6348_06545); ring-1,2-phenylacetyl-CoA epoxidase subunit PaaC: paaI (BA6348_06550); ring-1,2-phenylacetyl-CoA epoxidase subunit PaaD: paaJ (BA6348_06555).
3. 2-(1,2-Epoxy-1,2-dihydrophenyl)acetyl-CoA <=> 2-Oxepin-2(3H)-ylideneacetyl-CoA (R09837, EC 5.3.3.18). Catalysed by 2-(1,2-epoxy-1,2-dihydrophenyl)acetyl-CoA isomerase: BA6348_06475.
4. 2-Oxepin-2(3H)-ylideneacetyl-CoA <=> 3-Oxo-5,6-dehydrosuberyl-CoA semialdehyde. Reaction R09836.
5. 3-Oxo-5,6-dehydrosuberyl-CoA semialdehyde <=> 3-Oxo-5,6-dehydrosuberyl-CoA. Reaction R09820.
6. 3-Oxo-5,6-dehydrosuberyl-CoA <=> 5-Carboxy-2-pentenoyl-CoA. 3-Oxo-5,6-dehydrosuberyl-CoA + CoA <=> 5-Carboxy-2-pentenoyl-CoA + Acetyl-CoA (R09839, EC 2.3.1.223). Catalysed by 2-(1,2-epoxy-1,2-dihydrophenyl)acetyl-CoA isomerase: BA6348_06475.
7. 5-Carboxy-2-pentenoyl-CoA <=> (3S)-3-Hydroxyadipyl-CoA. 5-Carboxy-2-pentenoyl-CoA + H2O <=> (3S)-3-Hydroxyadipyl-CoA (R06942, EC 4.2.1.17). Catalysed by enoyl-CoA hydratase: BA6348_06470.
8. (3S)-3-Hydroxyadipyl-CoA <=> 3-Oxoadipyl-CoA. (3S)-3-Hydroxyadipyl-CoA + NAD+ <=> 3-Oxoadipyl-CoA + NADH + H+ (R06941, EC 1.1.1.157). Catalysed by 3-hydroxybutyryl-CoA dehydrogenase: BA6348_06485.
9. 3-Oxoadipyl-CoA <=> Succinyl-CoA. Succinyl-CoA + Acetyl-CoA <=> CoA + 3-Oxoadipyl-CoA (R00829, EC 2.3.1.16). Catalysed by acetyl-CoA acyltransferase: BA6348_07000.

[Further reactions]
  Acetyl-CoA <=> Malonyl-CoA. ATP + Acetyl-CoA + HCO3- <=> ADP + Orthophosphate + Malonyl-CoA (R00742, EC 6.4.1.2). Catalysed by acetyl-CoA carboxylase, biotin carboxylase subunit: BA6348_11820, accC (BA6348_15725), accC (BA6348_17440); acetyl-CoA carboxylase carboxyl transferase subunit alpha: BA6348_22085; acetyl-CoA carboxylase carboxyl transferase subunit beta: BA6348_22090; acetyl-CoA carboxylase biotin carboxyl carrier protein: BA6348_11825, BA6348_15730, accB (BA6348_15755), accB (BA6348_17445).
  3-Hydroxypropionyl-CoA <=> Propenoyl-CoA. 3-Hydroxypropionyl-CoA <=> Propenoyl-CoA + H2O (R03045, EC 4.2.1.17). Catalysed by enoyl-CoA hydratase: BA6348_06470.
  Propanoyl-CoA <=> (S)-Methylmalonyl-CoA. ATP + Propanoyl-CoA + HCO3- <=> ADP + Orthophosphate + (S)-Methylmalonyl-CoA (R01859, EC 6.4.1.3). Catalysed by propionyl-CoA carboxylase beta subunit: BA6348_15735.
  (S)-Methylmalonyl-CoA <=> (R)-Methylmalonyl-CoA. (R)-Methylmalonyl-CoA <=> (S)-Methylmalonyl-CoA (R02765, EC 5.1.99.1). Catalysed by methylmalonyl-CoA/ethylmalonyl-CoA epimerase: mce (BA6348_17245).
  (R)-Methylmalonyl-CoA <=> Succinyl-CoA (R00833, EC 5.4.99.2). Catalysed by methylmalonyl-CoA mutase: BA6348_15745, BA6348_15750.
  Crotonoyl-CoA <=> (S)-3-Hydroxybutanoyl-CoA. (S)-3-Hydroxybutanoyl-CoA <=> Crotonoyl-CoA + H2O (R03026, EC 4.2.1.17). Catalysed by enoyl-CoA hydratase: BA6348_06470.
  Acetoacetyl-CoA <=> Acetyl-CoA. 2 Acetyl-CoA <=> CoA + Acetoacetyl-CoA (R00238, EC 2.3.1.16, 2.3.1.9). Catalysed by acetyl-CoA C-acetyltransferase: BA6348_04770, BA6348_04990, BA6348_06490, BA6348_18100, BA6348_20530; acetyl-CoA acyltransferase: BA6348_07000.
  Acetaldehyde <=> Acetyl-CoA. Acetaldehyde + CoA + NAD+ <=> Acetyl-CoA + NADH + H+ (R00228, EC 1.2.1.10). Catalysed by acetaldehyde dehydrogenase (acetylating): BA6348_04315, BA6348_25065.
  (R)-3-Hydroxybutanoyl-CoA <=> Crotonoyl-CoA. (R)-3-Hydroxybutanoyl-CoA <=> Crotonoyl-CoA + H2O (R03027, EC 4.2.1.55). Catalysed by 3-hydroxybutyryl-CoA dehydratase: BA6348_08025.
  (2S)-Ethylmalonyl-CoA <=> (2R)-Ethylmalonyl-CoA (R09979, EC 5.1.99.1). Catalysed by methylmalonyl-CoA/ethylmalonyl-CoA epimerase: mce.
  Oxaloacetate + Acetyl-CoA <=> Citrate. Citrate + CoA <=> Acetyl-CoA + H2O + Oxaloacetate (R00351, EC 2.3.3.1). Catalysed by citrate synthase: BA6348_00325, BA6348_03570, BA6348_22005.
  Isocitrate <=> Oxalosuccinate. Isocitrate + NADP+ <=> Oxalosuccinate + NADPH + H+ (R01899, EC 1.1.1.42). Catalysed by isocitrate dehydrogenase: BA6348_22000.
  Oxalosuccinate <=> 2-Oxoglutarate. Oxalosuccinate <=> 2-Oxoglutarate + CO2 (R00268, EC 1.1.1.42). Catalysed by isocitrate dehydrogenase: BA6348_22000.
  2-Oxoglutarate <=> L-Glutamate. L-Glutamate + NADP+ + H2O <=> 2-Oxoglutarate + Ammonia + NADPH + H+ (R00248, EC 1.4.1.13). Catalysed by glutamate synthase (NADPH) large chain: BA6348_15550.
  5-Aminopentanoate <=> 5-Oxopentanoate. 5-Aminopentanoate + 2-Oxoglutarate <=> 5-Oxopentanoate + L-Glutamate (R02274, EC 2.6.1.48). Catalysed by 4-aminobutyrate aminotransferase / (S)-3-amino-2-methylpropionate transaminase / 5-aminovalerate transaminase: gabT (BA6348_03625).
  5-Oxopentanoate <=> Glutarate. 5-Oxopentanoate + NAD+ + H2O <=> Glutarate + NADH + H+ (R02401, EC 1.2.1.20). Catalysed by succinate-semialdehyde dehydrogenase / glutarate-semialdehyde dehydrogenase: gabD (BA6348_06560), gabD (BA6348_21385).
  Glycine <=> L-Serine. 5,10-Methylenetetrahydrofolate + Glycine + H2O <=> Tetrahydrofolate + L-Serine (R00945, EC 2.1.2.1). Catalysed by glycine hydroxymethyltransferase: BA6348_04935.
  Hydroxypyruvate <=> D-Glycerate. D-Glycerate + NAD+ <=> Hydroxypyruvate + NADH + H+ (R01388, EC 1.1.1.26). Catalysed by glyoxylate reductase: BA6348_07540.
  D-Glycerate <=> 2-Phospho-D-glycerate. D-Glycerate + ATP <=> 2-Phospho-D-glycerate + ADP (R08572, EC 2.7.1.165). Catalysed by glycerate 2-kinase: BA6348_00410.
  2-Phospho-D-glycerate <=> Phosphoenolpyruvate. 2-Phospho-D-glycerate <=> Phosphoenolpyruvate + H2O (R00658, EC 4.2.1.11). Catalysed by enolase 1/2/3: BA6348_05880.
  Acetate <=> Acetyl-CoA. ATP + Acetate + CoA <=> AMP + Diphosphate + Acetyl-CoA (R00235, EC 6.2.1.1). Catalysed by acetyl-CoA synthetase: BA6348_16115, BA6348_18520.
  5,10-Methylenetetrahydrofolate <=> 5-Methyltetrahydrofolate. 5-Methyltetrahydrofolate + NAD+ <=> 5,10-Methylenetetrahydrofolate + NADH + H+ (R07168, EC 1.5.1.54). Catalysed by methionine synthase / methylenetetrahydrofolate reductase (NADH): BA6348_18060.
  Cadaverine <=> 5-Aminopentanal. Cadaverine + 2-Oxoglutarate <=> 5-Aminopentanal + L-Glutamate (R12214, EC 2.6.1.82). Catalysed by putrescine aminotransferase: BA6348_08395.
  (2R)-3-Sulfolactate <=> 3-Sulfopyruvate. (2R)-3-Sulfolactate + NAD+ <=> 3-Sulfopyruvate + NADH + H+ (R07136, EC 1.1.1.37). Catalysed by malate dehydrogenase: mdh.
  L-Aspartate <=> 4-Phospho-L-aspartate. ATP + L-Aspartate <=> ADP + 4-Phospho-L-aspartate (R00480, EC 2.7.2.4). Catalysed by aspartate kinase: BA6348_07295, BA6348_13520, BA6348_20450.
  4-Phospho-L-aspartate <=> L-Aspartate 4-semialdehyde. L-Aspartate 4-semialdehyde + Orthophosphate + NADP+ <=> 4-Phospho-L-aspartate + NADPH + H+ (R02291, EC 1.2.1.11). Catalysed by aspartate-semialdehyde dehydrogenase: BA6348_13515.
  L-Xylulose 5-phosphate <=> L-Ribulose 5-phosphate. L-Ribulose 5-phosphate <=> L-Xylulose 5-phosphate (R03244, EC 5.1.3.22). Catalysed by L-ribulose-5-phosphate 3-epimerase: BA6348_20340.
  3-Oxopropanoate <=> Acetyl-CoA. 3-Oxopropanoate + CoA + NAD+ <=> Acetyl-CoA + CO2 + NADH + H+ (R00705, EC 1.2.1.18, 1.2.1.27). Catalysed by malonate-semialdehyde dehydrogenase (acetylating) / methylmalonate-semialdehyde dehydrogenase: mmsA (BA6348_14180), mmsA (BA6348_19435).
  3-Oxopropanoate <=> Acetyl-CoA. 3-Oxopropanoate + CoA + NADP+ <=> Acetyl-CoA + CO2 + NADPH + H+ (R00706, EC 1.2.1.18). Catalysed by malonate-semialdehyde dehydrogenase (acetylating) / methylmalonate-semialdehyde dehydrogenase: mmsA.
  D-Fructose 6-phosphate <=> D-Fructose 1,6-bisphosphate. ATP + D-Fructose 6-phosphate <=> ADP + D-Fructose 1,6-bisphosphate (R00756, EC 2.7.1.11). Catalysed by 6-phosphofructokinase 1: pfkA (BA6348_22080).
  Oxaloacetate <=> Phosphoenolpyruvate. ATP + Oxaloacetate <=> ADP + Phosphoenolpyruvate + CO2 (R00341, EC 4.1.1.49). Catalysed by phosphoenolpyruvate carboxykinase (ATP): pckA (BA6348_07175).
  Sulfate <=> Adenylyl sulfate. ATP + Sulfate <=> Diphosphate + Adenylyl sulfate (R00529, EC 2.7.7.4). Catalysed by sulfate adenylyltransferase: sat (BA6348_09665), sat (BA6348_20855).
  Adenylyl sulfate <=> 3'-Phosphoadenylyl sulfate. ATP + Adenylyl sulfate <=> ADP + 3'-Phosphoadenylyl sulfate (R00509, EC 2.7.1.25). Catalysed by adenylylsulfate kinase: cysC (BA6348_09670).
  Acetaldehyde <=> Acetate. Acetaldehyde + NAD+ + H2O <=> Acetate + NADH + H+ (R00710, EC 1.2.1.3). Catalysed by aldehyde dehydrogenase (NAD+): BA6348_15460.
  Acetaldehyde <=> Acetate. Acetaldehyde + NADP+ + H2O <=> Acetate + NADPH + H+ (R00711, EC 1.2.1.-). Catalysed by aldehyde dehydrogenase: BA6348_04155.
  Glycolate <=> Glyoxylate. Glycolate + NAD+ <=> Glyoxylate + NADH + H+ (R00717, EC 1.1.1.26). Catalysed by glyoxylate reductase: BA6348_07540.
  Succinate <=> Succinyl-CoA. Succinyl-CoA + Acetate <=> Acetyl-CoA + Succinate (R10343, EC 2.8.3.18). Catalysed by succinyl-CoA:acetate CoA-transferase: BA6348_00715.
  (S)-Malate <=> Glyoxylate. (S)-Malate + CoA <=> Acetyl-CoA + H2O + Glyoxylate (R00472, EC 2.3.3.9). Catalysed by malate synthase: BA6348_02730.
  Pyruvate <=> Phosphoenolpyruvate. ATP + Pyruvate <=> ADP + Phosphoenolpyruvate (R00200, EC 2.7.1.40). Catalysed by pyruvate kinase: pyk (BA6348_22075).
  Pyruvate <=> Acetyl-CoA. Pyruvate + CoA + NAD+ <=> Acetyl-CoA + CO2 + NADH + H+ (R00209, EC 1.2.1.104). Catalysed by pyruvate dehydrogenase E1 component subunit alpha: pdhA (BA6348_13935); pyruvate dehydrogenase E1 component subunit beta: BA6348_13940; dihydrolipoyl dehydrogenase: lpdA (BA6348_03505), lpdA (BA6348_13950), lpdA (BA6348_14975), lpdA (BA6348_17270); pyruvate dehydrogenase E2 component (dihydrolipoyllysine-residue acetyltransferase): BA6348_03500, BA6348_13945.
  Succinate semialdehyde <=> Succinate. Succinate semialdehyde + NAD+ + H2O <=> Succinate + NADH + H+ (R00713, EC 1.2.1.16). Catalysed by succinate-semialdehyde dehydrogenase / glutarate-semialdehyde dehydrogenase: gabD.
  Succinate semialdehyde <=> Succinate. Succinate semialdehyde + NADP+ + H2O <=> Succinate + NADPH + H+ (R00714, EC 1.2.1.16, 1.2.1.79). Catalysed by succinate-semialdehyde dehydrogenase / glutarate-semialdehyde dehydrogenase: gabD.
  (S)-3-Hydroxybutanoyl-CoA <=> Acetoacetyl-CoA. (S)-3-Hydroxybutanoyl-CoA + NADP+ <=> Acetoacetyl-CoA + NADPH + H+ (R01976, EC 1.1.1.157). Catalysed by 3-hydroxybutyryl-CoA dehydrogenase: BA6348_06485.
  L-Glutamate <=> L-Glutamine. 2 L-Glutamate + NADP+ <=> L-Glutamine + 2-Oxoglutarate + NADPH + H+ (R00114, EC 1.4.1.13). Catalysed by glutamate synthase (NADPH) large chain: BA6348_15550.
  L-Glutamate <=> 2-Oxoglutarate. L-Glutamate + NAD+ + H2O <=> 2-Oxoglutarate + Ammonia + NADH + H+ (R00243, EC 1.4.1.2). Catalysed by glutamate dehydrogenase: BA6348_16935, BA6348_24460.
  2-Oxoglutarate <=> Succinyl-CoA. 2-Oxoglutarate + CoA + NAD+ <=> Succinyl-CoA + CO2 + NADH + H+ (R08549, EC 1.2.1.105). Catalysed by dihydrolipoyl dehydrogenase: lpdA.
  4-Aminobutanoate <=> Succinate semialdehyde. 4-Aminobutanoate + 2-Oxoglutarate <=> Succinate semialdehyde + L-Glutamate (R01648, EC 2.6.1.19). Catalysed by 4-aminobutyrate aminotransferase / (S)-3-amino-2-methylpropionate transaminase / 5-aminovalerate transaminase: gabT.
  (S)-4-Amino-5-oxopentanoate <=> 5-Aminolevulinate. 5-Aminolevulinate <=> (S)-4-Amino-5-oxopentanoate (R02272, EC 5.4.3.8). Catalysed by glutamate-1-semialdehyde 2,1-aminomutase: hemL (BA6348_19940), BA6348_23700.
  Hydroxymethylbilane <=> Uroporphyrinogen III. Hydroxymethylbilane <=> Uroporphyrinogen III + H2O (R03165, EC 4.2.1.75). Catalysed by uroporphyrinogen III methyltransferase / synthase: cobA (BA6348_09650).
  Uroporphyrinogen III <=> Precorrin 2. 2 S-Adenosyl-L-methionine + Uroporphyrinogen III <=> 2 S-Adenosyl-L-homocysteine + Precorrin 2 (R03194, EC 2.1.1.107). Catalysed by uroporphyrin-III C-methyltransferase: cobA (BA6348_22585); uroporphyrinogen III methyltransferase / synthase: cobA.
  Isocitrate <=> Glyoxylate. Isocitrate <=> Succinate + Glyoxylate (R00479, EC 4.1.3.1). Catalysed by isocitrate/methylisocitrate lyase: BA6348_02725.
  3-Phospho-D-glycerate <=> 3-Phosphonooxypyruvate. 3-Phospho-D-glycerate + NAD+ <=> 3-Phosphonooxypyruvate + NADH + H+ (R01513, EC 1.1.1.95). Catalysed by D-3-phosphoglycerate dehydrogenase / 2-oxoglutarate reductase: BA6348_16995, BA6348_17730.
  Glycerone phosphate <=> Methylglyoxal. Glycerone phosphate <=> Methylglyoxal + Orthophosphate (R01016, EC 4.2.3.3). Catalysed by methylglyoxal synthase: BA6348_16610.
  D-Ribose 5-phosphate <=> 5-Phospho-alpha-D-ribose 1-diphosphate. ATP + D-Ribose 5-phosphate <=> AMP + 5-Phospho-alpha-D-ribose 1-diphosphate (R01049, EC 2.7.6.1). Catalysed by ribose-phosphate pyrophosphokinase: BA6348_02340.
  D-Lysine <=> 6-Amino-2-oxohexanoate. D-Lysine + 2-Oxo acid <=> 6-Amino-2-oxohexanoate + D-Amino acid (R02851, EC 2.6.1.21). Catalysed by D-alanine transaminase: dat (BA6348_17580).
  L-Serine <=> O-Acetyl-L-serine. L-Serine + Acetyl-CoA <=> O-Acetyl-L-serine + CoA (R00586, EC 2.3.1.30). Catalysed by serine O-acetyltransferase: cysE (BA6348_01650).
  Hydrogen sulfide + O-Acetyl-L-serine <=> Acetate + L-Cysteine. O-Acetyl-L-serine + Hydrogen sulfide <=> L-Cysteine + Acetate (R00897, EC 2.5.1.47). Catalysed by cysteine synthase: cysK (BA6348_01880), cysK (BA6348_20315).
  L-Serine <=> 5,10-Methylenetetrahydromethanopterin. L-Serine + 5,6,7,8-Tetrahydromethanopterin <=> 5,10-Methylenetetrahydromethanopterin + Glycine + H2O (R09099, EC 2.1.2.1). Catalysed by glycine hydroxymethyltransferase: BA6348_04935.
  2-Phospho-D-glycerate <=> 3-Phospho-D-glycerate (R01518, EC 5.4.2.11, 5.4.2.12). Catalysed by 2,3-bisphosphoglycerate-dependent phosphoglycerate mutase: BA6348_19265; 2,3-bisphosphoglycerate-independent phosphoglycerate mutase: BA6348_05875; 2,3-bisphosphoglycerate-dependent phosphoglycerate mutase: BA6348_10155.
  alpha-D-Glucose 6-phosphate <=> beta-D-Fructose 6-phosphate (R02740, EC 5.3.1.9). Catalysed by glucose-6-phosphate isomerase: BA6348_24275.
  4-Hydroxybenzoate <=> Phenol. 4-Hydroxybenzoate <=> Phenol + CO2 (R01238, EC 4.1.1.61). Catalysed by flavin prenyltransferase: BA6348_16770; 4-hydroxybenzoate decarboxylase subunit C: BA6348_14255.
  Formate <=> CO2. Formate + NAD+ <=> H+ + CO2 + NADH (R00519, EC 1.17.1.9). Catalysed by formate dehydrogenase major subunit: BA6348_18200.
  D-Gluconic acid <=> 6-Phospho-D-gluconate. ATP + D-Gluconic acid <=> ADP + 6-Phospho-D-gluconate (R01737, EC 2.7.1.12). Catalysed by gluconokinase: gntK (BA6348_15525).
  D-Gluconic acid <=> 2-Keto-D-gluconic acid. D-Gluconic acid + FAD <=> 2-Keto-D-gluconic acid + FADH2 (R01741, EC 1.1.99.3). Catalysed by gluconate 2-dehydrogenase alpha chain: BA6348_04570; gluconate 2-dehydrogenase gamma chain: BA6348_04565.
  3-Oxopimeloyl-CoA <=> Glutaryl-CoA. 3-Oxopimeloyl-CoA + CoA <=> Glutaryl-CoA + Acetyl-CoA (R05586, EC 2.3.1.16). Catalysed by acetyl-CoA acyltransferase: BA6348_07000.
  Ammonia <=> L-Glutamine. ATP + L-Glutamate + Ammonia <=> ADP + Orthophosphate + L-Glutamine (R00253, EC 6.3.1.2). Catalysed by glutamine synthetase: glnA (BA6348_06855), glnA (BA6348_13825).
  Acrylic acid <=> Acrylamide. Acrylic acid + Ammonia <=> Acrylamide + H2O (R05551, EC 3.5.1.4). Catalysed by amidase: BA6348_16345.
  O-Succinyl-L-homoserine + Hydrogen sulfide <=> L-Homocysteine + Succinate (R01288, EC 2.5.1.48). Catalysed by cystathionine gamma-synthase: BA6348_11730.
  Thiosulfate <=> Sulfite. Thiosulfate + Cyanide ion <=> Sulfite + Thiocyanate (R01931, EC 2.8.1.1). Catalysed by thiosulfate/3-mercaptopyruvate sulfurtransferase: BA6348_17980.
  UDP-glucose <=> UDP-glucuronate. UDP-glucose + H2O + 2 NAD+ <=> UDP-glucuronate + 2 NADH + 2 H+ (R00286, EC 1.1.1.22). Catalysed by UDPglucose 6-dehydrogenase: BA6348_16475.
  Ethanol <=> Acetaldehyde. Ethanol + NAD+ <=> Acetaldehyde + NADH + H+ (R00754, EC 1.1.1.1). Catalysed by alcohol dehydrogenase, propanol-preferring: BA6348_08120.
  D-Fructose 1-phosphate <=> Glycerone phosphate. D-Fructose 1-phosphate <=> Glycerone phosphate + D-Glyceraldehyde (R02568, EC 4.1.2.13). Catalysed by fructose-bisphosphate aldolase, class II: fba, BA6348_17735.
  beta-D-Glucose <=> beta-D-Glucose 6-phosphate. ATP + beta-D-Glucose <=> ADP + beta-D-Glucose 6-phosphate (R01600, EC 2.7.1.2). Catalysed by glucokinase: BA6348_15080, BA6348_25280.
  alpha-D-Glucose <=> alpha-D-Glucose 6-phosphate. ATP + alpha-D-Glucose <=> ADP + alpha-D-Glucose 6-phosphate (R01786, EC 2.7.1.2). Catalysed by glucokinase: BA6348_15080, BA6348_25280.
  D-Glucose 1-phosphate <=> alpha-D-Glucose 6-phosphate (R00959, EC 5.4.2.2). Catalysed by phosphoglucomutase: BA6348_20280.
  Butanal <=> Butanoyl-CoA. Butanal + CoA + NAD+ <=> Butanoyl-CoA + NADH + H+ (R01172, EC 1.2.1.10). Catalysed by acetaldehyde dehydrogenase (acetylating): BA6348_04315, BA6348_25065.
  L-Homoserine <=> O-Phospho-L-homoserine. ATP + L-Homoserine <=> ADP + O-Phospho-L-homoserine (R01771, EC 2.7.1.39). Catalysed by homoserine kinase: BA6348_19700.
  O-Phospho-L-homoserine <=> L-Threonine. O-Phospho-L-homoserine + H2O <=> L-Threonine + Orthophosphate (R01466, EC 4.2.3.1). Catalysed by threonine synthase: BA6348_19705.
  L-Threonine <=> Glycine. L-Threonine <=> Glycine + Acetaldehyde (R00751, EC 4.1.2.48). Catalysed by threonine aldolase: BA6348_13915.
  L-Homoserine <=> L-Aspartate 4-semialdehyde. L-Homoserine + NAD+ <=> L-Aspartate 4-semialdehyde + NADH + H+ (R01773, EC 1.1.1.3). Catalysed by homoserine dehydrogenase: BA6348_12310, BA6348_14865, BA6348_19710.
  L-Homoserine <=> L-Aspartate 4-semialdehyde. L-Homoserine + NADP+ <=> L-Aspartate 4-semialdehyde + NADPH + H+ (R01775, EC 1.1.1.3). Catalysed by homoserine dehydrogenase: BA6348_12310, BA6348_14865, BA6348_19710.
  L-Homoserine <=> O-Succinyl-L-homoserine. Succinyl-CoA + L-Homoserine <=> CoA + O-Succinyl-L-homoserine (R01777, EC 2.3.1.46). Catalysed by homoserine O-succinyltransferase/O-acetyltransferase: BA6348_24450.
  N-Succinyl-LL-2,6-diaminoheptanedioate <=> LL-2,6-Diaminoheptanedioate. N-Succinyl-LL-2,6-diaminoheptanedioate + H2O <=> Succinate + LL-2,6-Diaminoheptanedioate (R02734, EC 3.5.1.18). Catalysed by succinyl-diaminopimelate desuccinylase: BA6348_07880, BA6348_09290, BA6348_16195, BA6348_20255.
  LL-2,6-Diaminoheptanedioate <=> meso-2,6-Diaminoheptanedioate (R02735, EC 5.1.1.7). Catalysed by diaminopimelate epimerase: BA6348_10340.
  meso-2,6-Diaminoheptanedioate <=> L-Lysine. meso-2,6-Diaminoheptanedioate <=> L-Lysine + CO2 (R00451, EC 4.1.1.20). Catalysed by diaminopimelate decarboxylase: BA6348_09780, lysA (BA6348_17085).
  D-Allose 6-phosphate <=> D-Allulose 6-phosphate (R09030, EC 5.3.1.6). Catalysed by ribose 5-phosphate isomerase B: rpiB.
  3-Hydroxy-3-(4-methylpent-3-en-1-yl)glutaryl-CoA <=> 7-Methyl-3-oxo-6-octenoyl-CoA. 3-Hydroxy-3-(4-methylpent-3-en-1-yl)glutaryl-CoA <=> 7-Methyl-3-oxo-6-octenoyl-CoA + Acetate (R08090, EC 4.1.3.4). Catalysed by hydroxymethylglutaryl-CoA lyase: BA6348_11830.
  7-Methyl-3-oxo-6-octenoyl-CoA <=> 5-Methylhex-4-enoyl-CoA + Acetyl-CoA. 7-Methyl-3-oxo-6-octenoyl-CoA + CoA <=> 5-Methylhex-4-enoyl-CoA + Acetyl-CoA (R08091, EC 2.3.1.16). Catalysed by acetyl-CoA acyltransferase: BA6348_07000.
  (2E)-5-Methylhexa-2,4-dienoyl-CoA <=> 3-Hydroxy-5-methylhex-4-enoyl-CoA. (2E)-5-Methylhexa-2,4-dienoyl-CoA + H2O <=> 3-Hydroxy-5-methylhex-4-enoyl-CoA (R08093, EC 4.2.1.17). Catalysed by enoyl-CoA hydratase: BA6348_06470.
  5-Methyl-3-oxo-4-hexenoyl-CoA <=> 3-Methylcrotonyl-CoA. 5-Methyl-3-oxo-4-hexenoyl-CoA + CoA <=> 3-Methylcrotonyl-CoA + Acetyl-CoA (R08095, EC 2.3.1.16). Catalysed by acetyl-CoA acyltransferase: BA6348_07000.
  Chloroacetaldehyde <=> Chloroacetic acid. Chloroacetaldehyde + NAD+ + H2O <=> Chloroacetic acid + NADH + H+ (R05286, EC 1.2.1.3). Catalysed by aldehyde dehydrogenase (NAD+): BA6348_15460.
  trans-3-Chloro-2-propene-1-ol <=> trans-3-Chloroallyl aldehyde. trans-3-Chloro-2-propene-1-ol + NAD+ <=> trans-3-Chloroallyl aldehyde + NADH + H+ (R05233, EC 1.1.1.1). Catalysed by alcohol dehydrogenase, propanol-preferring: BA6348_08120.
  trans-3-Chloroallyl aldehyde <=> trans-3-Chloroacrylic acid. trans-3-Chloroallyl aldehyde + H2O <=> trans-3-Chloroacrylic acid + 2 H+ (R05237, EC 1.2.1.3). Catalysed by aldehyde dehydrogenase (NAD+): BA6348_15460.
  cis-3-Chloro-2-propene-1-ol <=> cis-3-Chloroallyl aldehyde. cis-3-Chloro-2-propene-1-ol + NAD+ <=> cis-3-Chloroallyl aldehyde + NADH + H+ (R05234, EC 1.1.1.1). Catalysed by alcohol dehydrogenase, propanol-preferring: BA6348_08120.
  cis-3-Chloroallyl aldehyde <=> cis-3-Chloroacrylic acid. cis-3-Chloroallyl aldehyde + H2O <=> cis-3-Chloroacrylic acid + 2 H+ (R05238, EC 1.2.1.3). Catalysed by aldehyde dehydrogenase (NAD+): BA6348_15460.
  Benzoylacetyl-CoA <=> Benzoyl-CoA. Benzoylacetyl-CoA + CoA <=> Benzoyl-CoA + Acetyl-CoA (R05506, EC 2.3.1.16). Catalysed by acetyl-CoA acyltransferase: BA6348_07000.
  1-Hydroxymethylnaphthalene <=> 1-Naphthaldehyde. 1-Hydroxymethylnaphthalene + NAD+ <=> 1-Naphthaldehyde + NADH + H+ (R06917, EC 1.1.1.1). Catalysed by alcohol dehydrogenase, propanol-preferring: BA6348_08120.
  (2-Naphthyl)methanol <=> 2-Naphthaldehyde. (2-Naphthyl)methanol + NAD+ <=> 2-Naphthaldehyde + NADH + H+ (R06927, EC 1.1.1.1). Catalysed by alcohol dehydrogenase, propanol-preferring: BA6348_08120.
  2-Phenylacetamide <=> Phenylacetic acid. 2-Phenylacetamide + H2O <=> Phenylacetic acid + Ammonia (R02540, EC 3.5.1.4). Catalysed by amidase: BA6348_16345.
  Phenylacetonitrile <=> Phenylacetic acid. Phenylacetonitrile + 2 H2O <=> Phenylacetic acid + Ammonia (R07855, EC 3.5.5.1). Catalysed by nitrilase: BA6348_16400.
  3-Hydroxy-5-oxohexanoate <=> 3-Hydroxy-5-oxohexanoyl-CoA. 3-Hydroxy-5-oxohexanoate + Acetyl-CoA <=> 3-Hydroxy-5-oxohexanoyl-CoA + Acetate (R07832, EC 2.8.3.8). Catalysed by acetate CoA/acetoacetate CoA-transferase alpha subunit: BA6348_18125, BA6348_18625; acetate CoA/acetoacetate CoA-transferase beta subunit: BA6348_18120, BA6348_18620.
  Benzonitrile <=> Benzoate. Benzonitrile + 2 H2O <=> Benzoate + Ammonia (R05591, EC 3.5.5.1). Catalysed by nitrilase: BA6348_16400.
  Benzamide <=> Benzoate. Benzamide + H2O <=> Benzoate + Ammonia (R05590, EC 3.5.1.4). Catalysed by amidase: BA6348_16345.
  Oxamate <=> Ammonia + Oxalate. Oxamate + H2O <=> Oxalate + Ammonia (R11617, EC 3.5.1.126). Catalysed by oxamate amidohydrolase: ggt (BA6348_04535).
  3,24-Dioxocholest-4-en-26-oyl-CoA <=> 3-Oxochol-4-en-24-oyl-CoA. 3,24-Dioxocholest-4-en-26-oyl-CoA + CoA <=> 3-Oxochol-4-en-24-oyl-CoA + Propanoyl-CoA (R13467, EC 2.3.1.16). Catalysed by acetyl-CoA acyltransferase: BA6348_07000.
  3,22-Dioxochol-4-en-24-oyl-CoA <=> 3-Oxopregnene-20-carboxyl-CoA. 3,22-Dioxochol-4-en-24-oyl-CoA + CoA <=> 3-Oxopregnene-20-carboxyl-CoA + Acetyl-CoA (R13471, EC 2.3.1.16). Catalysed by acetyl-CoA acyltransferase: BA6348_07000.
  3-[(3aS,4S,5R,7aS)-5-Hydroxy-7a-methyl-1-oxooctahydro-1H-inden-4-yl]-3-oxopropanoyl-CoA <=> (3aS,4S,5R,7aS)-5-Hydroxy-7a-methyl-1-oxooctahydro-1H-indene-4-carboxyl-CoA + Acetyl-CoA. 3-[(3aS,4S,5R,7aS)-5-Hydroxy-7a-methyl-1-oxooctahydro-1H-inden-4-yl]-3-oxopropanoyl-CoA + CoA <=> (3aS,4S,5R,7aS)-5-Hydroxy-7a-methyl-1-oxooctahydro-1H-indene-4-carboxyl-CoA + Acetyl-CoA (R13479, EC 2.3.1.16). Catalysed by acetyl-CoA acyltransferase: BA6348_07000.
  9-Carboxy-6-methyl-3,7-dioxononanoyl-CoA <=> 7-Carboxy-4-methyl-5-oxoheptanoyl-CoA. 9-Carboxy-6-methyl-3,7-dioxononanoyl-CoA + CoA <=> 7-Carboxy-4-methyl-5-oxoheptanoyl-CoA + Acetyl-CoA (R13483, EC 2.3.1.16). Catalysed by acetyl-CoA acyltransferase: BA6348_07000.

[Modules complete in this genome]
  Pentose phosphate pathway, non-oxidative phase, fructose-6P => ribose-5P (M00007)
  Phosphate acetyltransferase-acetate kinase pathway, acetyl-CoA => acetate (M00579)
  Methylcitrate cycle (M00982)

[Related pathways]
  Glycolysis / Gluconeogenesis; Citrate cycle (TCA cycle); Pentose phosphate pathway; Fructose and mannose metabolism; Ascorbate and aldarate metabolism; Purine metabolism; Glycine, serine and threonine metabolism; Lysine biosynthesis; Lysine degradation; Tyrosine metabolism; Phenylalanine metabolism; Benzoate degradation; Inositol phosphate metabolism; Pyruvate metabolism; Chloroalkane and chloroalkene degradation; Naphthalene degradation; Aminobenzoate degradation; Glyoxylate and dicarboxylate metabolism; Styrene degradation; Methane metabolism; Carbon fixation by Calvin cycle; Other carbon fixation pathways; Vitamin B6 metabolism; Nicotinate and nicotinamide metabolism; Pinene, camphor and geraniol degradation; Nitrogen metabolism; Sulfur metabolism
